bin_151 (msysbio/microbetag): Other Amino Acid Metabolism
Organism: an organism or community that the file does not name
3 reactions and 1 gene.
The model file names no subsystems; reactions are grouped by the subsystem or pathway that their identifiers have in BiGG, VMH, KEGG or MetaCyc, so a group may be only a fragment of its pathway.

reaction | equation | compartment | EC | gene rule | PMID
Amidase | Acetamide + H2O -> Acetate + Ammonium | cytosol | 3.5.1.4 | c_000000296133_4 | -
D amino acid oxidase | D-Alanine + H2O + O2 -> Hydrogen peroxide + Ammonium + Pyruvate | cytosol | 1.4.3.19, 1.4.3.3 | - | -
NH4OH dissociation | H+ + Ammonium hydroxide <-> H2O + Ammonium | cytosol | - | - | -